One subsystem of Gut microbiome atlas model msp_0086, a genome-scale metabolic model of [Clostridium] symbiosum (metagenomic species pangenome msp_0086): 7 reactions.
The model file names no subsystems; reactions are grouped by the subsystem or pathway that their identifiers have in BiGG, VMH, KEGG or MetaCyc, so a group may be only a fragment of its pathway.

1. CTP:3-deoxy-D-manno-octulosonate cytidylyltransferase, EC 2.7.7.38
   CTP + KDO -> PPi + CMP-KDO  (cytosol)

2. UDP-3-O-acetylglucosamine deacetylase, EC 3.5.1.-
   H2O + UDP-3-O-(beta-hydroxymyristoyl)-N-acetylglucosamine -> Acetate + UDP-3-O-(beta-hydroxymyristoyl)-D-glucosamine  (cytosol)

3. UDP-3-O-(3-hydroxymyristoyl)glucosamine acyltransferase, EC 2.3.1.-
   UDP-3-O-(beta-hydroxymyristoyl)-D-glucosamine + HMA -> H+ + UDP-2,3-bis(3-hydroxytetradecanoyl)glucosamine + ACP  (cytosol)

4. UDP-2,3-bis(3-hydroxytetradecanoyl)-beta-D-glucosamine:2,3-bis-(3-, EC 2.4.1.182
   UDP-2,3-bis(3-hydroxytetradecanoyl)glucosamine + Lipid X <-> UDP + Lipid A disaccharide  (cytosol)

5. ATP:2,3,2',3'-tetrakis(3-hydroxytetradecanoyl)-D-glucosaminyl-beta-, EC 2.7.1.130
   ATP + Lipid A disaccharide -> ADP + Lipid IV(A)  (cytosol)

6. sedoheptulose 7-phosphate isomerase, EC 5.-.-.-
   Sedoheptulose7-phosphate <-> D-Glycero-D-manno-heptose7-phosphate  (cytosol)

7. D-glycero-D-manno-heptose 1,7-bisphosphate phosphatase, EC 3.1.-.-
   H2O + D-Glycero-D-manno-heptose1-7-bisphosphate -> Phosphate + H+ + D-Glycero-D-manno-heptose1-phosphate  (cytosol)

Subsystem: Lipopolysaccharide biosynthesis